Cardiolipin Biosynthesis CL(16:1(9Z)/18:0/18:1(9Z)/18:1(9Z)) (SMP0077817, PW078833)

Organism: Bos taurus
Category: Metabolic

Summary
Cardiolipin (CL) is an important component of the inner mitochondrial membrane where it constitutes about 20% of the total lipid composition. It is essential for the optimal function of numerous enzymes that are involved in mitochondrial energy metabolism. (Wikipedia) Cardiolipin biosynthesis occurs mainly in the mitochondria, but there also exists an alternative synthesis route for CDP-diacylglycerol that takes place in the endoplasmic reticulum. This second route may supplement this pathway. All membrane-localized enzymes are coloured dark green in the image. First, dihydroxyacetone phosphate (or glycerone phosphate) from glycolysis is used by the cytosolic enzyme glycerol-3-phosphate dehydrogenase [NAD(+)] to synthesize sn-glycerol 3-phosphate. Second, the mitochondrial outer membrane enzyme glycerol-3-phosphate acyltransferase esterifies an acyl-group to the sn-1 position of sn-glycerol 3-phosphate to form 1-acyl-sn-glycerol 3-phosphate (lysophosphatidic acid or LPA). Third, the enzyme 1-acyl-sn-glycerol-3-phosphate acyltransferase converts LPA into phosphatidic acid (PA or 1,2-diacyl-sn-glycerol 3-phosphate) by esterifying an acyl-group to the sn-2 position of the glycerol backbone. PA is then transferred to the inner mitochondrial membrane to continue cardiolipin synthesis. Fourth, magnesium-dependent phosphatidate cytidylyltransferase catalyzes the conversion of PA into CDP-diacylglycerol. Fifth, CDP-diacylglycerol--glycerol-3-phosphate 3-phosphatidyltransferase synthesizes phosphatidylglycerophosphate (PGP). Sixth, phosphatidylglycerophosphatase and protein-tyrosine phosphatase dephosphorylates PGP to form phosphatidylglycerol (PG). Last, cardiolipin synthase catalyzes the synthesis of cardiolipin by transferring a phosphatidyl group from a second CDP-diacylglycerol to PG. It requires a divalent metal cation cofactor.

Proteins
Glycerol-3-phosphate dehydrogenase [NAD(+)], cytoplasmic (GPD1, Q5EA88); Phosphatidate cytidylyltransferase 2 (CDS2, A0JNC1); Dihydroxyacetone phosphate acyltransferase (GNPAT, A4IF87); CDP-diacylglycerol--glycerol-3-phosphate 3-phosphatidyltransferase, mitochondrial (PGS1, Q2KJ28); CRLS1 protein (CRLS1, A5PJS7); Protein tyrosine phosphatase, mitochondrial 1 (PTPMT1, Q2NKZ7); 1-acyl-sn-glycerol-3-phosphate acyltransferase delta (AGPAT4, Q5E9R2)

Metabolites
CDP-DG(16:1(9Z)/18:0); CDP-DG(18:1(9Z)/18:1(9Z)); CL(16:1(9Z)/18:0/18:1(9Z)/18:1(9Z)); Coenzyme A; Cytidine monophosphate; Cytidine triphosphate; Dihydroxyacetone phosphate; Glycerol 3-phosphate; Hydrogen Ion; LPA(16:1(9Z)/0:0); NAD; NADH; PA(16:1(9Z)/18:0); PG(16:1(9Z)/18:0); PGP(16:1(9Z)/18:0); Palmitoleyl-CoA; Phosphate; Pyrophosphate; Stearoyl-CoA; Water

Steps
1. NADH + Dihydroxyacetone phosphate + Hydrogen Ion => NAD + Glycerol 3-phosphate; catalyst: Glycerol-3-phosphate dehydrogenase [NAD(+)], cytoplasmic (GPD1)
2. Palmitoleyl-CoA + Glycerol 3-phosphate => Coenzyme A + LPA(16:1(9Z)/0:0); catalyst: Dihydroxyacetone phosphate acyltransferase (GNPAT)
3. Stearoyl-CoA + LPA(16:1(9Z)/0:0) => Coenzyme A + PA(16:1(9Z)/18:0); catalyst: 1-acyl-sn-glycerol-3-phosphate acyltransferase delta (AGPAT4)
4. Transport: PA(16:1(9Z)/18:0) [Mitochondrial Outer Membrane] => PA(16:1(9Z)/18:0) [Mitochondrial Inner Membrane]
5. PA(16:1(9Z)/18:0) + Cytidine triphosphate => Pyrophosphate + CDP-DG(16:1(9Z)/18:0); catalyst: Phosphatidate cytidylyltransferase 2 (CDS2); EC 2.7.7.41
6. CDP-DG(16:1(9Z)/18:0) + Glycerol 3-phosphate => PGP(16:1(9Z)/18:0) + Cytidine monophosphate; catalyst: CDP-diacylglycerol--glycerol-3-phosphate 3-phosphatidyltransferase, mitochondrial (PGS1); EC 2.7.8.5
7. PGP(16:1(9Z)/18:0) + Water => PG(16:1(9Z)/18:0) + Phosphate; catalyst: Protein tyrosine phosphatase, mitochondrial 1 (PTPMT1)
8. CDP-DG(18:1(9Z)/18:1(9Z)) + PG(16:1(9Z)/18:0) => Cytidine monophosphate + CL(16:1(9Z)/18:0/18:1(9Z)/18:1(9Z)); catalyst: CRLS1 protein (CRLS1)

Linked pathways
Glycolysis via Dihydroxyacetone phosphate